alpha-Linolenic acid metabolism in Cruoricaptor ignavus
Subsystem of 1118202.5 (emmamglass/ProbioticsAndWomensHealth), a genome-scale metabolic model of Cruoricaptor ignavus. It holds 3 reactions and 1 gene.
The model file names no subsystems; reactions are grouped by the subsystem or pathway that their identifiers have in BiGG, VMH, KEGG or MetaCyc, so a group may be only a fragment of its pathway.
Gene identifiers with a prefix, such as chry:CEY12_02645, appear to be sequence matches in KEGG and can belong to other species.

reaction | equation | compartment | EC | gene rule | PMID
rxn07689 | (+)-7-Isojasmonic acid CoA + Acetyl-CoA <-> 3-Oxo-OPC4-CoA + CoA | cytosol | 2.3.1.16 | chry:CEY12_02645 | -
rxn07681 | OPC6-CoA + Acetyl-CoA <-> 3-Oxo-OPC8-CoA + CoA | cytosol | 2.3.1.16 | chry:CEY12_02645 | -
rxn07685 | OPC4-CoA + Acetyl-CoA <-> 3-Oxo-OPC6-CoA + CoA | cytosol | 2.3.1.16 | chry:CEY12_02645 | -